# Phosphonate and phosphinate metabolism - Burkholderia cenocepacia HI2424
KEGG pathway bch00440
Organism: Burkholderia cenocepacia HI2424 (Prokaryotes > Bacteria > Betaproteobacteria > Burkholderia)
The steps and any description are KEGG's general ones. This genome's genes are matched to them by orthology.
Class: Metabolism > Metabolism of other amino acids

Natural products containing carbon-phosphorous bonds, so-called C-P compounds, are derivatives of phosphonate and phosphinate with substitution of alkyl group for hydrogen of phosphorus-hydrogen bonds. C-P compounds have been found in many organisms, but only protists and bacteria, mostly Actinobacteria, have biosynthetic capacity. A common reaction in the biosynthetic pathway is C-P bond forming reaction from phosphoenolpyruvate (PEP) to phosphonopyruvate (PnPy) catalyzed by PEP phosphomutase. 2-Aminoethylphosphonate (AEP) is the most abundant C-P compound in the natural world. AEP derivatives include phosphonoprotein, phosphonoglycan, and phosphonolipid. Other known C-P compounds are bioactive substances used in medicine (antibiotics) and agriculture (herbicide) such as fosfomycin, FR-33289, rhizocticin, and bialaphos.

Reactions:
  Phosphoenolpyruvate <=> 3-Phosphonopyruvate (R00661, EC 5.4.2.9). Catalysed by phosphoenolpyruvate phosphomutase: Bcen2424_4121.
  3-Phosphonopyruvate => Phosphonoacetaldehyde. 3-Phosphonopyruvate <=> Phosphonoacetaldehyde + CO2 (R04053, EC 4.1.1.82). Catalysed by phosphonopyruvate decarboxylase: Bcen2424_4120.
  Phosphonoacetaldehyde => Phosphonoacetate. Phosphonoacetaldehyde + NAD+ + H2O <=> Phosphonoacetate + NADH + H+ (R04251, EC 1.2.1.-). Catalysed by phosphonoacetaldehyde dehydrogenase: Bcen2424_5295, Bcen2424_3141.
  Phosphonoacetate => Acetate. Phosphonoacetate + H2O <=> Acetate + Orthophosphate (R00318, EC 3.11.1.2). Catalysed by phosphonoacetate hydrolase: Bcen2424_3142, Bcen2424_5296.
  2-Aminoethylphosphonate => Phosphonoacetaldehyde. 2-Aminoethylphosphonate + Pyruvate <=> Phosphonoacetaldehyde + L-Alanine (R04152, EC 2.6.1.37). Catalysed by 2-aminoethylphosphonate-pyruvate transaminase: Bcen2424_5301, Bcen2424_4119.

Compounds on the reference map, across all species:
Pyruvate; Acetate; Glycine; Formate; Phosphoenolpyruvate; Acetaldehyde; D-Ribose 5-phosphate; D-Ribose 1,5-bisphosphate; Methane; 3-Phosphonopyruvate; Phosphonoacetaldehyde; 2-Aminoethylphosphonate; L-Phosphinothricin; 2-Amino-3-phosphonopropanoate; CMP-2-aminoethylphosphonate; CMP-N-trimethyl-2-aminoethylphosphonate; Diacylglyceryl-2-aminoethylphosphonate; Diacylglyceryl-N-trimethyl-2-aminoethylphosphonate; Lipophosphonoglycan; (2-Amino-1-hydroxyethyl)phosphonate; N-Monomethyl-2-aminoethylphosphonate; N-Dimethyl-2-aminoethylphosphonate; Ceramide 2-aminoethylphosphonate; Phosphonoacetate; Ciliatocholate; 1-Carboxyvinyl carboxyphosphonate; 3-(Hydrohydroxyphosphoryl)pyruvate; 2-Hydroxyethylphosphonate; Hydroxymethylphosphonate; Phosphonoformate; Bialaphos; N-Trimethyl-2-aminoethylphosphonate; Rhizocticin B; 2-Oxo-4-phosphonobutanoate; FR 900098; Formylphosphonate; Rhizocticin A; Phosphonoformyl-CMP; 2-Phosphinomethylmalate; Deamino-alpha-keto-demethylphosphinothricin; N-Acetyldemethylphosphinothricin; N-Acetyldemethylphosphinothricin tripeptide; N-Acetylbialaphos; N-Acetylphosphinothricin; Rhizocticin C; Rhizocticin D; Demethylphosphinothricin; Methylphosphonate; alpha-D-Ribose 1-methylphosphonate 5-triphosphate; alpha-D-Ribose 1-methylphosphonate 5-phosphate; alpha-D-Ribose 1,2-cyclic phosphate 5-phosphate; D-Ribose 2,5-bisphosphate; 3-Phosphinomethylmalate; 2-Acetamidoethylphosphonate; N-Ethylacetamide; (R)-2-(Phosphonomethyl)malate

Related pathways:
  Glycolysis / Gluconeogenesis; Pentose phosphate pathway; Glycine, serine and threonine metabolism
